Terpenoid backbone biosynthesis in Limosilactobacillus fermentum
Subsystem of Lactobacillus fermentum strain NCDC 400 (Tjmoutinho/Lactobacillus), a genome-scale metabolic model of Limosilactobacillus fermentum. It holds 9 reactions and 8 genes.
The model file names no subsystems; reactions are grouped by the subsystem or pathway that their identifiers have in BiGG, VMH, KEGG or MetaCyc, so a group may be only a fragment of its pathway.

1. ATP:(R)-mevalonate 5-phosphotransferase (rxn01607_c), EC 2.7.1.36
   ATP + Mevalonic acid <=> ADP + H+ + 5-phosphomevalonate  (cytosol)
   Genes: 1613_._168_._peg_._1017 or 1613_._168_._peg_._824

2. ATP:(R)-5-phosphomevalonate phosphotransferase (rxn02322_c), EC 2.7.4.2
   ATP + H+ + 5-phosphomevalonate <=> ADP + 5-diphosphomevalonate  (cytosol)
   Genes: 1613_._168_._peg_._1019

3. ATP:(R)-5-diphosphomevalonate carboxy-lyase (adding ATP; isopentenyl-diphosphate-forming) (rxn00829_c), EC 4.1.1.33
   ATP + 5-diphosphomevalonate => ADP + Phosphate + CO2 + Isopentenyldiphosphate  (cytosol)
   Genes: 1613_._168_._peg_._1018

4. Isopentenyl-diphosphate delta3-delta2-isomerase (rxn00830_c), EC 5.3.3.2
   Isopentenyldiphosphate <=> DMAPP  (cytosol)
   Genes: 1613_._168_._peg_._1020

5. Dimethylallyl-diphosphate:isopentenyl-diphosphate (rxn01213_c), EC 2.5.1.1
   Isopentenyldiphosphate + DMAPP => PPi + H+ + Geranyldiphosphate  (cytosol)
   Genes: 1613_._168_._peg_._1997

6. Geranyl-diphosphate:isopentenyl-diphosphate geranyltrans-transferase (rxn01466_c), EC 2.5.1.10
   Isopentenyldiphosphate + Geranyldiphosphate => PPi + H+ + Farnesyldiphosphate  (cytosol)
   Genes: 1613_._168_._peg_._1997 or 1613_._168_._peg_._1997

7. Undecaprenyl diphosphate synthase (rxn09345_c), EC 2.5.1.31
   8 Isopentenyldiphosphate + Farnesyldiphosphate <=> 8 PPi + 8 H+ + Bactoprenyl diphosphate  (cytosol)
   Genes: 1613_._168_._peg_._877

8. (2E,6E)-farnesyl-diphosphate:isopentenyl-diphosphate farnesyltranstransferase (adding 3 isopentenyl units) (rxn13477_c), EC 2.5.1.83
   3 Isopentenyldiphosphate + Farnesyldiphosphate => 3 PPi + 3 H+ + all-trans-Hexaprenyl diphosphate  (cytosol)

9. (R)-Mevalonate:NAD+ oxidoreductase (CoA-acetylating) (rxn01500_c), EC 1.1.1.88
   2 NAD + CoA + Mevalonic acid <=> 2 NADH + 2 H+ + HMG-CoA  (cytosol)
   Genes: 1613_._168_._peg_._1239

Genes: 1613_._168_._peg_._1020, 1613_._168_._peg_._1018, 1613_._168_._peg_._1017, 1613_._168_._peg_._824, 1613_._168_._peg_._1239, 1613_._168_._peg_._1997, 1613_._168_._peg_._1019, 1613_._168_._peg_._877